Gut microbiome atlas model msp_0839: Transport
Organism: [Clostridium] sp. CAG:964 (metagenomic species pangenome msp_0839)
146 reactions.
The model file names no subsystems; reactions are grouped by the subsystem or pathway that their identifiers have in BiGG, VMH, KEGG or MetaCyc, so a group may be only a fragment of its pathway.

reaction | equation | compartment | EC | gene rule | PMID
t_Cl | Cl- [boundary] <-> Cl- [cytosol] | several | - | - | -
t_Sulfate | Sulfate [boundary] <-> Sulfate [cytosol] | several | - | - | -
t_Cu2+ | Cu2+ [boundary] <-> Cu2+ [cytosol] | several | - | - | -
t_Mg | Mg [boundary] <-> Mg [cytosol] | several | - | - | -
t_Ca2+ | Ca2+ [boundary] <-> Ca2+ [cytosol] | several | - | - | -
t_NH3 | NH3 [boundary] <-> NH3 [cytosol] | several | - | - | -
t_H2O | H2O [boundary] <-> H2O [cytosol] | several | - | - | -
t_Biomass | Biomass [boundary] <-> Biomass [cytosol] | several | - | - | -
t_D-Lactate | D-Lactate [boundary] <-> D-Lactate [cytosol] | several | - | - | -
t_Ethanol | Ethanol [boundary] <-> Ethanol [cytosol] | several | - | - | -
t_Formate | Formate [boundary] <-> Formate [cytosol] | several | - | - | -
t_H2 | H2 [boundary] <-> H2 [cytosol] | several | - | - | -
t_Nitrite | Nitrite [boundary] <-> Nitrite [cytosol] | several | - | - | -
t_Phosphate | Phosphate [boundary] <-> Phosphate [cytosol] | several | - | - | -
t_Propionate | Propionate [boundary] <-> Propionate [cytosol] | several | - | - | -
t_O2 | O2 [boundary] <-> O2 [cytosol] | several | - | - | -
t_D-Glucose | D-Glucose [boundary] <-> D-Glucose [cytosol] | several | - | - | -
t_CO2 | CO2 [boundary] <-> CO2 [cytosol] | several | - | - | -
t_Acetate | Acetate [boundary] <-> Acetate [cytosol] | several | - | - | -
t_Succinate | Succinate [boundary] <-> Succinate [cytosol] | several | - | - | -
t_H2S | H2S [boundary] <-> H2S [cytosol] | several | - | - | -
t_Fe2 | Fe2+ [boundary] <-> Fe2+ [cytosol] | several | - | - | -
t_fe3 | fe3 [boundary] <-> fe3 [cytosol] | several | - | - | -
t_Acetaldehyde | Acetaldehyde [boundary] <-> Acetaldehyde [cytosol] | several | - | - | -
t_Adenosine | Adenosine [boundary] <-> Adenosine [cytosol] | several | - | - | -
t_AMP | AMP [boundary] <-> AMP [cytosol] | several | - | - | -
t_Amylotriose | Amylotriose [boundary] <-> Amylotriose [cytosol] | several | - | - | -
t_BIOT | BIOT [boundary] <-> BIOT [cytosol] | several | - | - | -
t_Cytidine | Cytidine [boundary] <-> Cytidine [cytosol] | several | - | - | -
t_Cytosine | Cytosine [boundary] <-> Cytosine [cytosol] | several | - | - | -
t_DAlanine | D-Alanine [boundary] <-> D-Alanine [cytosol] | several | - | - | -
t_Deoxyadenosine | Deoxyadenosine [boundary] <-> Deoxyadenosine [cytosol] | several | - | - | -
t_Deoxyguanosine | Deoxyguanosine [boundary] <-> Deoxyguanosine [cytosol] | several | - | - | -
t_Deoxyinosine | Deoxyinosine [boundary] <-> Deoxyinosine [cytosol] | several | - | - | -
t_Deoxyuridine | Deoxyuridine [boundary] <-> Deoxyuridine [cytosol] | several | - | - | -
t_DRibose | D-Ribose [boundary] <-> D-Ribose [cytosol] | several | - | - | -
t_DSerine | D-Serine [boundary] <-> D-Serine [cytosol] | several | - | - | -
t_Glycerol | Glycerol [boundary] <-> Glycerol [cytosol] | several | - | - | -
t_GSH | GSH [boundary] <-> GSH [cytosol] | several | - | - | -
t_Guanine | Guanine [boundary] <-> Guanine [cytosol] | several | - | - | -
t_H2S2O3 | H2S2O3 [boundary] <-> H2S2O3 [cytosol] | several | - | - | -
t_Heme | Heme [boundary] <-> Heme [cytosol] | several | - | - | -
t_Homocysteine | Homocysteine [boundary] <-> Homocysteine [cytosol] | several | - | - | -
t_HYXN | HYXN [boundary] <-> HYXN [cytosol] | several | - | - | -
t_Inosine | Inosine [boundary] <-> Inosine [cytosol] | several | - | - | -
t_LACT | LACT [boundary] <-> LACT [cytosol] | several | - | - | -
t_LAlanine | L-Alanine [boundary] <-> L-Alanine [cytosol] | several | - | - | -
t_LArginine | L-Arginine [boundary] <-> L-Arginine [cytosol] | several | - | - | -
t_LAsparagine | L-Asparagine [boundary] <-> L-Asparagine [cytosol] | several | - | - | -
t_LAspartate | L-Aspartate [boundary] <-> L-Aspartate [cytosol] | several | - | - | -
t_LCysteine | L-Cysteine [boundary] <-> L-Cysteine [cytosol] | several | - | - | -
t_LGlutamate | L-Glutamate [boundary] <-> L-Glutamate [cytosol] | several | - | - | -
t_LGlutamine | L-Glutamine [boundary] <-> L-Glutamine [cytosol] | several | - | - | -
t_LHistidine | L-Histidine [boundary] <-> L-Histidine [cytosol] | several | - | - | -
t_LInositol | L-Inositol [boundary] <-> L-Inositol [cytosol] | several | - | - | -
t_LIsoleucine | L-Isoleucine [boundary] <-> L-Isoleucine [cytosol] | several | - | - | -
t_LLeucine | L-Leucine [boundary] <-> L-Leucine [cytosol] | several | - | - | -
t_LLysine | L-Lysine [boundary] <-> L-Lysine [cytosol] | several | - | - | -
t_LMethionine | L-Methionine [boundary] <-> L-Methionine [cytosol] | several | - | - | -
t_LPhenylalanine | L-Phenylalanine [boundary] <-> L-Phenylalanine [cytosol] | several | - | - | -
t_LThreonine | L-Threonine [boundary] <-> L-Threonine [cytosol] | several | - | - | -
t_LTryptophan | L-Tryptophan [boundary] <-> L-Tryptophan [cytosol] | several | - | - | -
t_LTyrosine | L-Tyrosine [boundary] <-> L-Tyrosine [cytosol] | several | - | - | -
t_LValine | L-Valine [boundary] <-> L-Valine [cytosol] | several | - | - | -
t_Maltose | Maltose [boundary] <-> Maltose [cytosol] | several | - | - | -
t_Niacin | Niacin [boundary] <-> Niacin [cytosol] | several | - | - | -
t_Ornithine | Ornithine [boundary] <-> Ornithine [cytosol] | several | - | - | -
t_PPi | PPi [boundary] <-> PPi [cytosol] | several | - | - | -
t_Pyridoxol | Pyridoxol [boundary] <-> Pyridoxol [cytosol] | several | - | - | -
t_XAN | XAN [boundary] <-> XAN [cytosol] | several | - | - | -
t_1,3Propanediol | 1,3-Propanediol [boundary] <-> 1,3-Propanediol [cytosol] | several | - | - | -
t_5Deoxyadenosine | 5'-Deoxyadenosine [boundary] <-> 5'-Deoxyadenosine [cytosol] | several | - | - | -
t_Acetoacetate | Acetoacetate [boundary] <-> Acetoacetate [cytosol] | several | - | - | -
t_Calomide | Calomide [boundary] <-> Calomide [cytosol] | several | - | - | -
t_Cbl | Cbl [boundary] <-> Cbl [cytosol] | several | - | - | -
t_Citrate | Citrate [boundary] <-> Citrate [cytosol] | several | - | - | -
t_CysGly | Cys-Gly [boundary] <-> Cys-Gly [cytosol] | several | - | - | -
t_Glycine | Glycine [boundary] <-> Glycine [cytosol] | several | - | - | -
t_Glycolaldehyde | Glycolaldehyde [boundary] <-> Glycolaldehyde [cytosol] | several | - | - | -
t_LProline | L-Proline [boundary] <-> L-Proline [cytosol] | several | - | - | -
t_Maltohexaose | Maltohexaose [boundary] <-> Maltohexaose [cytosol] | several | - | - | -
t_Methanol | Methanol [boundary] <-> Methanol [cytosol] | several | - | - | -
t_NAcetylDglucosamine | N-Acetyl-D-glucosamine [boundary] <-> N-Acetyl-D-glucosamine [cytosol] | several | - | - | -
t_PM | PM [boundary] <-> PM [cytosol] | several | - | - | -
t_Putrescine | Putrescine [boundary] <-> Putrescine [cytosol] | several | - | - | -
t_Pyridoxal | Pyridoxal [boundary] <-> Pyridoxal [cytosol] | several | - | - | -
t_Riboflavin | Riboflavin [boundary] <-> Riboflavin [cytosol] | several | - | - | -
t_Sorbitol | Sorbitol [boundary] <-> Sorbitol [cytosol] | several | - | - | -
t_Spermidine | Spermidine [boundary] <-> Spermidine [cytosol] | several | - | - | -
t_Sucrose | Sucrose [boundary] <-> Sucrose [cytosol] | several | - | - | -
t_Taurine | Taurine [boundary] <-> Taurine [cytosol] | several | - | - | -
t_Thiamin | Thiamin [boundary] <-> Thiamin [cytosol] | several | - | - | -
t_TRHL | TRHL [boundary] <-> TRHL [cytosol] | several | - | - | -
t_Uracil | Uracil [boundary] <-> Uracil [cytosol] | several | - | - | -
t_Uridine | Uridine [boundary] <-> Uridine [cytosol] | several | - | - | -
t_Mn2+ | Mn2+ [boundary] <-> Mn2+ [cytosol] | several | - | - | -
t_Fumarate | Fumarate [boundary] <-> Fumarate [cytosol] | several | - | - | -
t_Adenine | Adenine [boundary] <-> Adenine [cytosol] | several | - | - | -
t_Nicotinamide | Nicotinamide [boundary] <-> Nicotinamide [cytosol] | several | - | - | -
t_Co2+ | Co2+ [boundary] <-> Co2+ [cytosol] | several | - | - | -
t_D-Glutamate | D-Glutamate [boundary] <-> D-Glutamate [cytosol] | several | - | - | -
t_Nitrate | Nitrate [boundary] <-> Nitrate [cytosol] | several | - | - | -
t_Chorismate | Chorismate [boundary] <-> Chorismate [cytosol] | several | - | - | -
t_Folate | Folate [boundary] <-> Folate [cytosol] | several | - | - | -
t_Siroheme | Siroheme [boundary] <-> Siroheme [cytosol] | several | - | - | -
t_Selenate | Selenate [boundary] <-> Selenate [cytosol] | several | - | - | -
t_Menaquinone 7 | Menaquinone 7 [boundary] <-> Menaquinone 7 [cytosol] | several | - | - | -
NADH dehydrogenase (menaquinone-7 & 4 protons) | NADH [cytosol] + 5 H+ [cytosol] + Menaquinone 7 [cytosol] -> NAD [cytosol] + mql7 [cytosol] + 4 H+ [extracellularC] | several | 1.6.5.3 | - | -
NADH dehydrogenase (Menaquinone 7 & 2 protons) | NADH [cytosol] + 3 H+ [cytosol] + Menaquinone 7 [cytosol] -> NAD [cytosol] + mql7 [cytosol] + 2 H+ [extracellularC] | several | - | - | -
t_2-Demethylmenaquinone 8 | 2-Demethylmenaquinone 8 [boundary] <-> 2-Demethylmenaquinone 8 [cytosol] | several | - | - | -
NADH dehydrogenase (demethylmenaquinone-8 & 3 protons) (periplasm) | NADH [cytosol] + 2-Demethylmenaquinone 8 [cytosol] + H+ [extracellularC] -> NAD [cytosol] + 2-Demethylmenaquinol 8 [cytosol] | several | 1.6.5.3 | - | -
NADH dehydrogenase (demethylmenaquinone-8 & 2.8 protons) | NADH [cytosol] + 3.8 H+ [cytosol] + 2-Demethylmenaquinone 8 [cytosol] -> NAD [cytosol] + 2-Demethylmenaquinol 8 [cytosol] + 2.8 H+ [extracellularC] | several | 1.6.5.3 | - | -
t_Menaquinone 8 | Menaquinone 8 [boundary] <-> Menaquinone 8 [cytosol] | several | - | - | -
NADH dehydrogenase (menaquinone-8 & 3 protons) (periplasm) | NADH [cytosol] + 4 H+ [cytosol] + Menaquinone 8 [cytosol] -> NAD [cytosol] + Menaquinol 8 [cytosol] + 3 H+ [extracellularC] | several | 1.6.5.3 | - | -
NADH dehydrogenase (menaquinone-8 & 2 protons) | NADH [cytosol] + 3 H+ [cytosol] + Menaquinone 8 [cytosol] -> NAD [cytosol] + Menaquinol 8 [cytosol] + 2 H+ [extracellularC] | several | 1.6.5.3 | - | -
t_Ubiquinone-8 | Ubiquinone-8 [boundary] <-> Ubiquinone-8 [cytosol] | several | - | - | -
t_2-Oxobutyrate | 2-Oxobutyrate [boundary] <-> 2-Oxobutyrate [cytosol] | several | - | - | -
t_3MOP | 3MOP [boundary] <-> 3MOP [cytosol] | several | - | - | -
t_ABEE | ABEE [boundary] <-> ABEE [cytosol] | several | - | - | -
t_Neu5Ac | Neu5Ac [boundary] <-> Neu5Ac [cytosol] | several | - | - | -
t_Glycerol-3-phosphate | Glycerol-3-phosphate [boundary] <-> Glycerol-3-phosphate [cytosol] | several | - | - | -
t_H+ | H+ [boundary] <-> H+ [cytosol] | several | - | - | -
t_indol | indol [boundary] <-> indol [cytosol] | several | - | - | -
t_Nicotinamide ribonucleotide | Nicotinamide ribonucleotide [boundary] <-> Nicotinamide ribonucleotide [cytosol] | several | - | - | -
t_PAN | PAN [boundary] <-> PAN [cytosol] | several | - | - | -
t_Pyridoxal phosphate | Pyridoxal phosphate [boundary] <-> Pyridoxal phosphate [cytosol] | several | - | - | -
t_Zn2+ | Zn2+ [boundary] <-> Zn2+ [cytosol] | several | - | - | -
t_1,2-Diacyl-sn-glycerol dioctadecanoyl | 1,2-Diacyl-sn-glycerol dioctadecanoyl [boundary] <-> 1,2-Diacyl-sn-glycerol dioctadecanoyl [cytosol] | several | - | - | -
t_meso-2,6-Diaminopimelate | meso-2,6-Diaminopimelate [boundary] <-> meso-2,6-Diaminopimelate [cytosol] | several | - | - | -
t_L-Serine | L-Serine [boundary] <-> L-Serine [cytosol] | several | - | - | -
t_D-Fructose | D-Fructose [boundary] <-> D-Fructose [cytosol] | several | - | - | -
t_D-Mannose | D-Mannose [boundary] <-> D-Mannose [cytosol] | several | - | - | -
t_beta D-Galactose | beta D-Galactose [boundary] <-> beta D-Galactose [cytosol] | several | - | - | -
t_Starch | Starch [boundary] <-> Starch [cytosol] | several | - | - | -
t_Melibiose | Melibiose [boundary] <-> Melibiose [cytosol] | several | - | - | -
t_Amylose | Amylose [boundary] <-> Amylose [cytosol] | several | - | - | -
t_Raffinose_Melitose | Melitose [boundary] <-> Melitose [cytosol] | several | - | - | -
t_Isovaleric_acid | Isovaleric acid [boundary] <-> Isovaleric acid [cytosol] | several | - | - | -
t_H2O2 | H2O2 [boundary] <-> H2O2 [cytosol] | several | - | - | -
t_Nitric_oxide | NO [boundary] <-> NO [cytosol] | several | - | - | -
NADH dehydrogenase (ubiquinone-8 & 3 protons) (periplasm) | NADH [cytosol] + 4 H+ [cytosol] + Ubiquinone-8 [cytosol] -> NAD [cytosol] + Ubiquinol-8 [cytosol] + 3 H+ [extracellularC] | several | 1.6.5.3 | - | -
NADH:ubiquinone oxidoreductase | QH2 [cytosol] -> Q [cytosol] + 2 H+ [extracellularC] | several | 1.6.5.3, 1.6.99.3 | - | -
NADH dehydrogenase (ubiquinone-8 & 4 protons) | NADH [cytosol] + 5 H+ [cytosol] + Ubiquinone-8 [cytosol] -> NAD [cytosol] + Ubiquinol-8 [cytosol] + 4 H+ [extracellularC] | several | 1.6.5.3 | - | -
NADH dehydrogenase (methylmenaquinone-7 & 4 protons) | NADH [cytosol] + 5 H+ [cytosol] + methylmenaquinone 7 [cytosol] -> NAD [cytosol] + methymenaquinol 7 [cytosol] + 4 H+ [extracellularC] | several | 1.6.5.3 | - | -
NADH dehydrogenase (ubiquinone-8 & 3.5 protons) | NADH [cytosol] + 4.5 H+ [cytosol] + Ubiquinone-8 [cytosol] -> NAD [cytosol] + Ubiquinol-8 [cytosol] + 3.5 H+ [extracellularC] | several | 1.6.5.3 | - | -
t_Sulfite | Sulfite [boundary] <-> Sulfite [cytosol] | several | - | - | -